Reactions with no subsystem in Mycobacterium bovis (strain BCG / Tokyo 172 / ATCC 35737 / TMC 1019) (part 2 of 8)
Subsystem of Path2Models BMID000000141643, a genome-scale metabolic model of Mycobacterium bovis (strain BCG / Tokyo 172 / ATCC 35737 / TMC 1019). It holds 934 reactions and 683 genes.

- 3 H(+) + NADP(+) + divinyl protochlorophyllide a <-> NADPH + 131-oxo-magnesium-protoporphyrin IX 13-monomethyl ester in the intracellular. MNXR37828_i (EC 1.14.13.-), no gene assigned.
- 3 H(+) + NADP(+) + 131-oxo-magnesium-protoporphyrin IX 13-monomethyl ester <-> NADPH + 131-hydroxy-magnesium-protoporphyrin IX 13-monomethyl ester in the intracellular. MNXR37827_i (EC 1.14.13.-), no gene assigned.
- H2O + NADPH + magnesium-protoporphyrin IX 13-monomethyl ester <-> 3 H(+) + NADP(+) + 131-hydroxy-magnesium-protoporphyrin IX 13-monomethyl ester in the intracellular. MNXR52397_i (EC 1.14.13.-), no gene assigned.
- H(+) + NADPH + a crotonyl-[acp] <-> NADP(+) + a butyryl-[acp] in the intracellular. MNXR23862_i (EC 1.3.1.39), encoded by MetaCyc_GHDN_2571_MONOMER or MetaCyc_GHDN_3821_MONOMER or MetaCyc_GHDN_106_MONOMER or MetaCyc_GHDN_126_MONOMER or MetaCyc_GHDN_175_MONOMER or MetaCyc_GHDN_223_MONOMER or MetaCyc_GHDN_280_MONOMER or MetaCyc_GHDN_416_MONOMER or MetaCyc_GHDN_570_MONOMER or MetaCyc_GHDN_1056_MONOMER or MetaCyc_GHDN_1104_MONOMER or MetaCyc_GHDN_1236_MONOMER or MetaCyc_GHDN_1244_MONOMER or MetaCyc_GHDN_1257_MONOMER or MetaCyc_GHDN_1401_MONOMER or MetaCyc_GHDN_1484_MONOMER or MetaCyc_GHDN_1569_MONOMER or MetaCyc_GHDN_1577_MONOMER or MetaCyc_GHDN_1718_MONOMER or MetaCyc_GHDN_1787_MONOMER or MetaCyc_GHDN_1970_MONOMER or MetaCyc_GHDN_2549_MONOMER or MetaCyc_GHDN_2980_MONOMER or MetaCyc_GHDN_2991_MONOMER or MetaCyc_GHDN_2997_MONOMER or MetaCyc_GHDN_2999_MONOMER or MetaCyc_GHDN_3607_MONOMER or MetaCyc_GHDN_3616_MONOMER or MetaCyc_GHDN_3663_MONOMER or MetaCyc_GHDN_3908_MONOMER or MetaCyc_GHDN_3934_MONOMER.
- H(+) + a butyryl-[acp] + malonyl-CoA <-> CoA + CO(2) + a 3-oxo-hexanoyl-[acp] in the intracellular. MNXR63792_i (EC 2.3.1.41), encoded by MetaCyc_GHDN_2571_MONOMER or MetaCyc_GHDN_3821_MONOMER or MetaCyc_GHDN_106_MONOMER or MetaCyc_GHDN_126_MONOMER or MetaCyc_GHDN_175_MONOMER or MetaCyc_GHDN_223_MONOMER or MetaCyc_GHDN_280_MONOMER or MetaCyc_GHDN_416_MONOMER or MetaCyc_GHDN_551_MONOMER or MetaCyc_GHDN_570_MONOMER or MetaCyc_GHDN_1056_MONOMER or MetaCyc_GHDN_1104_MONOMER or MetaCyc_GHDN_1236_MONOMER or MetaCyc_GHDN_1244_MONOMER or MetaCyc_GHDN_1257_MONOMER or MetaCyc_GHDN_1401_MONOMER or MetaCyc_GHDN_1484_MONOMER or MetaCyc_GHDN_1569_MONOMER or MetaCyc_GHDN_1577_MONOMER or MetaCyc_GHDN_1718_MONOMER or MetaCyc_GHDN_1787_MONOMER or MetaCyc_GHDN_1970_MONOMER or MetaCyc_GHDN_2281_MONOMER or MetaCyc_GHDN_2549_MONOMER or MetaCyc_GHDN_2980_MONOMER or MetaCyc_GHDN_2991_MONOMER or MetaCyc_GHDN_2997_MONOMER or MetaCyc_GHDN_2999_MONOMER or MetaCyc_GHDN_3607_MONOMER or MetaCyc_GHDN_3616_MONOMER or MetaCyc_GHDN_3663_MONOMER or MetaCyc_GHDN_3908_MONOMER or MetaCyc_GHDN_3934_MONOMER.
- H(+) + NADPH + a 3-oxo-hexanoyl-[acp] <-> an (R)-3-hydroxyhexanoyl-[acp] + NADP(+) in the intracellular. MNXR23864_i (EC 1.1.1.100), encoded by MetaCyc_GHDN_2571_MONOMER or MetaCyc_GHDN_3821_MONOMER.
- H2O + a trans hex-2-enoyl-[acp] <-> an (R)-3-hydroxyhexanoyl-[acp] in the intracellular. MNXR23865_i (EC 4.2.1.59), encoded by MetaCyc_GHDN_106_MONOMER or MetaCyc_GHDN_126_MONOMER or MetaCyc_GHDN_175_MONOMER or MetaCyc_GHDN_223_MONOMER or MetaCyc_GHDN_280_MONOMER or MetaCyc_GHDN_416_MONOMER or MetaCyc_GHDN_570_MONOMER or MetaCyc_GHDN_1056_MONOMER or MetaCyc_GHDN_1104_MONOMER or MetaCyc_GHDN_1236_MONOMER or MetaCyc_GHDN_1244_MONOMER or MetaCyc_GHDN_1257_MONOMER or MetaCyc_GHDN_1401_MONOMER or MetaCyc_GHDN_1484_MONOMER or MetaCyc_GHDN_1569_MONOMER or MetaCyc_GHDN_1577_MONOMER or MetaCyc_GHDN_1718_MONOMER or MetaCyc_GHDN_1787_MONOMER or MetaCyc_GHDN_1970_MONOMER or MetaCyc_GHDN_2549_MONOMER or MetaCyc_GHDN_2980_MONOMER or MetaCyc_GHDN_2991_MONOMER or MetaCyc_GHDN_2997_MONOMER or MetaCyc_GHDN_2999_MONOMER or MetaCyc_GHDN_3607_MONOMER or MetaCyc_GHDN_3616_MONOMER or MetaCyc_GHDN_3663_MONOMER or MetaCyc_GHDN_3908_MONOMER or MetaCyc_GHDN_3934_MONOMER.
- H(+) + NADPH + a 3-oxo-myristoyl-[acp] <-> NADP(+) + an (3R)-3-hydroxymyristoyl-[acp] in the intracellular. MNXR23878_i (EC 1.1.1.100), encoded by MetaCyc_GHDN_2571_MONOMER or MetaCyc_GHDN_3821_MONOMER.
- H2O + a trans tetradec-2-enoyl-[acp] <-> an (3R)-3-hydroxymyristoyl-[acp] in the intracellular. MNXR23879_i (EC 4.2.1.59), encoded by MetaCyc_GHDN_2571_MONOMER or MetaCyc_GHDN_3821_MONOMER.
- H(+) + NADPH + a 3-oxo-octanoyl-[acp] <-> a (R)-3-hydroxyoctanoyl-[acp] + NADP(+) in the intracellular. MNXR23868_i (EC 1.1.1.100), encoded by MetaCyc_GHDN_2571_MONOMER or MetaCyc_GHDN_3821_MONOMER.
- H2O + a trans oct-2-enoyl-[acp] <-> a (R)-3-hydroxyoctanoyl-[acp] in the intracellular. MNXR20007_i (EC 4.2.1.59), encoded by MetaCyc_GHDN_2571_MONOMER or MetaCyc_GHDN_3821_MONOMER.
- a stearoyl-[acp] + NADP(+) <-> a trans-octadec-2-enoyl-[acp] + NADPH + H(+) in the intracellular. RXN3O-5293, encoded by MetaCyc_GHDN_106_MONOMER or MetaCyc_GHDN_126_MONOMER or MetaCyc_GHDN_175_MONOMER or MetaCyc_GHDN_223_MONOMER or MetaCyc_GHDN_280_MONOMER or MetaCyc_GHDN_416_MONOMER or MetaCyc_GHDN_570_MONOMER or MetaCyc_GHDN_1056_MONOMER or MetaCyc_GHDN_1104_MONOMER or MetaCyc_GHDN_1236_MONOMER or MetaCyc_GHDN_1244_MONOMER or MetaCyc_GHDN_1257_MONOMER or MetaCyc_GHDN_1401_MONOMER or MetaCyc_GHDN_1484_MONOMER or MetaCyc_GHDN_1569_MONOMER or MetaCyc_GHDN_1577_MONOMER or MetaCyc_GHDN_1718_MONOMER or MetaCyc_GHDN_1787_MONOMER or MetaCyc_GHDN_1970_MONOMER or MetaCyc_GHDN_2549_MONOMER or MetaCyc_GHDN_2980_MONOMER or MetaCyc_GHDN_2991_MONOMER or MetaCyc_GHDN_2997_MONOMER or MetaCyc_GHDN_2999_MONOMER or MetaCyc_GHDN_3607_MONOMER or MetaCyc_GHDN_3616_MONOMER or MetaCyc_GHDN_3663_MONOMER or MetaCyc_GHDN_3908_MONOMER or MetaCyc_GHDN_3934_MONOMER.
- a trans-octadec-2-enoyl-[acp] + H2O <-> a (R)-3-hydroxystearoyl-[acp] in the intracellular. MNXR23933_i (EC 4.2.1.59), no gene assigned.
- H(+) + a 3-oxo-stearoyl-[acp] + NADPH <-> a (R)-3-hydroxystearoyl-[acp] + NADP(+) in the intracellular. MNXR23932_i (EC 1.1.1.100), no gene assigned.
- H(+) + NADPH + an acetoacetyl-[acp] <-> NADP(+) + a (R)-3-hydroxybutanoyl-[acp] in the intracellular. MNXR23861_i (EC 1.1.1.100), encoded by MetaCyc_GHDN_2571_MONOMER or MetaCyc_GHDN_3821_MONOMER or MetaCyc_GHDN_106_MONOMER or MetaCyc_GHDN_126_MONOMER or MetaCyc_GHDN_175_MONOMER or MetaCyc_GHDN_223_MONOMER or MetaCyc_GHDN_252_MONOMER or MetaCyc_GHDN_280_MONOMER or MetaCyc_GHDN_416_MONOMER or MetaCyc_GHDN_570_MONOMER or MetaCyc_GHDN_1056_MONOMER or MetaCyc_GHDN_1104_MONOMER or MetaCyc_GHDN_1236_MONOMER or MetaCyc_GHDN_1244_MONOMER or MetaCyc_GHDN_1257_MONOMER or MetaCyc_GHDN_1401_MONOMER or MetaCyc_GHDN_1407_MONOMER or MetaCyc_GHDN_1484_MONOMER or MetaCyc_GHDN_1541_MONOMER or MetaCyc_GHDN_1569_MONOMER or MetaCyc_GHDN_1577_MONOMER or MetaCyc_GHDN_1718_MONOMER or MetaCyc_GHDN_1787_MONOMER or MetaCyc_GHDN_1970_MONOMER or MetaCyc_GHDN_2549_MONOMER or MetaCyc_GHDN_2810_MONOMER or MetaCyc_GHDN_2980_MONOMER or MetaCyc_GHDN_2991_MONOMER or MetaCyc_GHDN_2997_MONOMER or MetaCyc_GHDN_2999_MONOMER or MetaCyc_GHDN_3603_MONOMER or MetaCyc_GHDN_3607_MONOMER or MetaCyc_GHDN_3616_MONOMER or MetaCyc_GHDN_3663_MONOMER or MetaCyc_GHDN_3908_MONOMER or MetaCyc_GHDN_3934_MONOMER.
- H2O + a crotonyl-[acp] <-> a (R)-3-hydroxybutanoyl-[acp] in the intracellular. MNXR20006_i (EC 4.2.1.59), encoded by MetaCyc_GHDN_106_MONOMER or MetaCyc_GHDN_126_MONOMER or MetaCyc_GHDN_175_MONOMER or MetaCyc_GHDN_223_MONOMER or MetaCyc_GHDN_280_MONOMER or MetaCyc_GHDN_416_MONOMER or MetaCyc_GHDN_570_MONOMER or MetaCyc_GHDN_1056_MONOMER or MetaCyc_GHDN_1104_MONOMER or MetaCyc_GHDN_1236_MONOMER or MetaCyc_GHDN_1244_MONOMER or MetaCyc_GHDN_1257_MONOMER or MetaCyc_GHDN_1401_MONOMER or MetaCyc_GHDN_1484_MONOMER or MetaCyc_GHDN_1569_MONOMER or MetaCyc_GHDN_1577_MONOMER or MetaCyc_GHDN_1718_MONOMER or MetaCyc_GHDN_1787_MONOMER or MetaCyc_GHDN_1970_MONOMER or MetaCyc_GHDN_2549_MONOMER or MetaCyc_GHDN_2980_MONOMER or MetaCyc_GHDN_2991_MONOMER or MetaCyc_GHDN_2997_MONOMER or MetaCyc_GHDN_2999_MONOMER or MetaCyc_GHDN_3607_MONOMER or MetaCyc_GHDN_3616_MONOMER or MetaCyc_GHDN_3663_MONOMER or MetaCyc_GHDN_3908_MONOMER or MetaCyc_GHDN_3934_MONOMER.
- H(+) + NADPH + a trans tetradec-2-enoyl-[acp] <-> NADP(+) + a myristoyl-[acp] in the intracellular. MNXR23880_i (EC 1.3.1.39), encoded by MetaCyc_GHDN_106_MONOMER or MetaCyc_GHDN_126_MONOMER or MetaCyc_GHDN_175_MONOMER or MetaCyc_GHDN_223_MONOMER or MetaCyc_GHDN_280_MONOMER or MetaCyc_GHDN_416_MONOMER or MetaCyc_GHDN_570_MONOMER or MetaCyc_GHDN_1056_MONOMER or MetaCyc_GHDN_1104_MONOMER or MetaCyc_GHDN_1236_MONOMER or MetaCyc_GHDN_1244_MONOMER or MetaCyc_GHDN_1257_MONOMER or MetaCyc_GHDN_1401_MONOMER or MetaCyc_GHDN_1484_MONOMER or MetaCyc_GHDN_1569_MONOMER or MetaCyc_GHDN_1577_MONOMER or MetaCyc_GHDN_1718_MONOMER or MetaCyc_GHDN_1787_MONOMER or MetaCyc_GHDN_1970_MONOMER or MetaCyc_GHDN_2549_MONOMER or MetaCyc_GHDN_2980_MONOMER or MetaCyc_GHDN_2991_MONOMER or MetaCyc_GHDN_2997_MONOMER or MetaCyc_GHDN_2999_MONOMER or MetaCyc_GHDN_3607_MONOMER or MetaCyc_GHDN_3616_MONOMER or MetaCyc_GHDN_3663_MONOMER or MetaCyc_GHDN_3908_MONOMER or MetaCyc_GHDN_3934_MONOMER.
- H(+) + a myristoyl-[acp] + malonyl-CoA <-> CoA + CO(2) + a 3-oxo-palmitoyl-[acp] in the intracellular. MNXR63797_i (EC 2.3.1.41), encoded by MetaCyc_GHDN_2571_MONOMER or MetaCyc_GHDN_3821_MONOMER or MetaCyc_GHDN_106_MONOMER or MetaCyc_GHDN_126_MONOMER or MetaCyc_GHDN_175_MONOMER or MetaCyc_GHDN_223_MONOMER or MetaCyc_GHDN_280_MONOMER or MetaCyc_GHDN_416_MONOMER or MetaCyc_GHDN_551_MONOMER or MetaCyc_GHDN_570_MONOMER or MetaCyc_GHDN_1056_MONOMER or MetaCyc_GHDN_1104_MONOMER or MetaCyc_GHDN_1236_MONOMER or MetaCyc_GHDN_1244_MONOMER or MetaCyc_GHDN_1257_MONOMER or MetaCyc_GHDN_1401_MONOMER or MetaCyc_GHDN_1484_MONOMER or MetaCyc_GHDN_1569_MONOMER or MetaCyc_GHDN_1577_MONOMER or MetaCyc_GHDN_1718_MONOMER or MetaCyc_GHDN_1787_MONOMER or MetaCyc_GHDN_1970_MONOMER or MetaCyc_GHDN_2281_MONOMER or MetaCyc_GHDN_2549_MONOMER or MetaCyc_GHDN_2980_MONOMER or MetaCyc_GHDN_2991_MONOMER or MetaCyc_GHDN_2997_MONOMER or MetaCyc_GHDN_2999_MONOMER or MetaCyc_GHDN_3607_MONOMER or MetaCyc_GHDN_3616_MONOMER or MetaCyc_GHDN_3663_MONOMER or MetaCyc_GHDN_3908_MONOMER or MetaCyc_GHDN_3934_MONOMER.
- H(+) + NADPH + a 3-oxo-palmitoyl-[acp] <-> an (R)-3-hydroxypalmitoyl-[acp] + NADP(+) in the intracellular. MNXR23882_i (EC 1.1.1.100), encoded by MetaCyc_GHDN_2571_MONOMER or MetaCyc_GHDN_3821_MONOMER.
- H2O + a trans hexadecenoyl-[acp] <-> an (R)-3-hydroxypalmitoyl-[acp] in the intracellular. MNXR20008_i (EC 4.2.1.59), encoded by MetaCyc_GHDN_2571_MONOMER or MetaCyc_GHDN_3821_MONOMER.
- H(+) + NADPH + a trans hexadecenoyl-[acp] <-> a palmitoyl-[acp] + NADP(+) in the intracellular. MNXR23883_i (EC 1.3.1.39), encoded by MetaCyc_GHDN_106_MONOMER or MetaCyc_GHDN_126_MONOMER or MetaCyc_GHDN_175_MONOMER or MetaCyc_GHDN_223_MONOMER or MetaCyc_GHDN_280_MONOMER or MetaCyc_GHDN_416_MONOMER or MetaCyc_GHDN_570_MONOMER or MetaCyc_GHDN_1056_MONOMER or MetaCyc_GHDN_1104_MONOMER or MetaCyc_GHDN_1236_MONOMER or MetaCyc_GHDN_1244_MONOMER or MetaCyc_GHDN_1257_MONOMER or MetaCyc_GHDN_1401_MONOMER or MetaCyc_GHDN_1484_MONOMER or MetaCyc_GHDN_1569_MONOMER or MetaCyc_GHDN_1577_MONOMER or MetaCyc_GHDN_1718_MONOMER or MetaCyc_GHDN_1787_MONOMER or MetaCyc_GHDN_1970_MONOMER or MetaCyc_GHDN_2549_MONOMER or MetaCyc_GHDN_2980_MONOMER or MetaCyc_GHDN_2991_MONOMER or MetaCyc_GHDN_2997_MONOMER or MetaCyc_GHDN_2999_MONOMER or MetaCyc_GHDN_3607_MONOMER or MetaCyc_GHDN_3616_MONOMER or MetaCyc_GHDN_3663_MONOMER or MetaCyc_GHDN_3908_MONOMER or MetaCyc_GHDN_3934_MONOMER.
- a palmitoyl-[acp] + a malonyl-[acp] <-> a 3-oxo-stearoyl-[acp] + CO(2) + holo-[acyl-carrier protein] in the intracellular. RXN3O-1803, no gene assigned.
- H(+) + a palmitoyl-[acp] + malonyl-CoA <-> a 3-oxo-stearoyl-[acp] + CoA + CO(2) in the intracellular. MNXR63788_i (EC 2.3.1.41), encoded by MetaCyc_GHDN_551_MONOMER or MetaCyc_GHDN_2281_MONOMER.
- H(+) + 1,4-dihydroxy-2-naphthoate + all-trans-Octaprenyl diphosphate <-> diphosphate(3-) + CO(2) + 2-demethylmenaquinol-8 in the intracellular. MNXR55224_i (EC 2.5.1.74), encoded by MetaCyc_GHDN_552_MONOMER.
- H(+) + S-adenosyl-L-homocysteine + menaquinol-8 <-> S-adenosyl-L-methionine + 2-demethylmenaquinol-8 in the intracellular. MNXR710_i (EC 2.1.1.163), encoded by MetaCyc_GHDN_577_MONOMER.
- S-adenosyl-L-homocysteine + precorrin-2(7-) <-> S-adenosyl-L-methionine + precorrin-1(8-) in the intracellular. MNXR6043_i (EC 2.1.1.107), encoded by MetaCyc_GHDN_528_MONOMER or MetaCyc_GHDN_2895_MONOMER.
- H(+) + S-adenosyl-L-homocysteine + precorrin-1(8-) <-> S-adenosyl-L-methionine + uroporphyrinogen III(8-) in the intracellular. S-adenosyl-L-methionine:uroporphyrinogen-III C-methyltransferase (EC 2.1.1.107), encoded by MetaCyc_GHDN_528_MONOMER or MetaCyc_GHDN_2895_MONOMER.
- H(+) + 2 S-adenosyl-L-homocysteine + precorrin-2(7-) <-> 2 S-adenosyl-L-methionine + uroporphyrinogen III(8-) in the intracellular. MNXR5286_i (EC 2.1.1.107), encoded by MetaCyc_GHDN_528_MONOMER or MetaCyc_GHDN_2895_MONOMER.
- H(+) + biotin + 2 5'-deoxyadenosine + 2 L-methionine zwitterion + an unsulfurated sulfur acceptor <-> dethiobiotin(1-) + 2 S-adenosyl-L-methionine + S-sulfanyl-[acceptor] in the intracellular. MNXR49040_i (EC 2.8.1.6), encoded by MetaCyc_GHDN_1623_MONOMER.
- an L-cysteine desulfurase + S-sulfanyl-[acceptor] <-> an [L-cysteine desulfurase]-S-sulfanyl-L-cysteine + a sulfur acceptor in the intracellular. MNXR49618_i, encoded by MetaCyc_GHDN_1521_MONOMER or MetaCyc_GHDN_3077_MONOMER.
- L-cysteine zwitterion + an L-cysteine desulfurase <-> L-alanine zwitterion + an [L-cysteine desulfurase]-S-sulfanyl-L-cysteine in the intracellular. MNXR24160_i (EC 2.8.1.7), encoded by MetaCyc_GHDN_1521_MONOMER or MetaCyc_GHDN_3077_MONOMER.
- AMP + an L-cysteine desulfurase + a thiocarboxy-adenylated-[ThiS-Protein] <-> an [L-cysteine desulfurase]-S-sulfanyl-L-cysteine + a carboxy-adenylated-[ThiS sulfur-carrier protein] in the intracellular. MNXR22265_i, no gene assigned.
- diphosphate(3-) + a carboxy-adenylated-[ThiS sulfur-carrier protein] <-> a ThiS sulfur-carrier protein + ATP in the intracellular. MNXR24017_i (EC 2.7.7.73), no gene assigned.
- 2-iminoacetate + 1-deoxy-D-xylulose 5-phosphate(2-) + a thiocarboxy-adenylated-[ThiS-Protein] <-> a ThiS sulfur-carrier protein + 2 H2O + (R,Z)- 2-(2-carboxy-4-methylthiazol-5(2H)-ylidene)ethyl phosphate in the intracellular. MNXR24802_i (EC 2.8.1.10), encoded by MetaCyc_GHDN_430_MONOMER.
- 2 H(+) + 2-Methyl-4-amino-5-hydroxymethylpyrimidine diphosphate + (R,Z)- 2-(2-carboxy-4-methylthiazol-5(2H)-ylidene)ethyl phosphate <-> diphosphate(3-) + CO(2) + thiamine(1+) monophosphate(2-) in the intracellular. MNXR62641_i (EC 2.5.1.3), encoded by MetaCyc_GHDN_427_MONOMER.
- a 3-oxo-C87-trans-keto-mycolate-[pks13-c-ppb] + CO(2) <-> a trans-keto-meroacyl-[pks13-ks] + a 2-carboxyl-cerotoyl-[pks13-c-ppb] in the intracellular. MNXR24590_i (EC 2.1.1.-), no gene assigned.
- a trans-keto-meroacyl-[pks13-n-ppb] <-> a trans-keto-meroacyl-[pks13-ks] in the intracellular. MNXR24581_i (EC 2.1.1.-), no gene assigned.
- a 3-oxo-C86-cis-keto-mycolate-[pks13-c-ppb] + CO(2) <-> a cis-keto-meroacyl-[pks13-ks] + a 2-carboxyl-cerotoyl-[pks13-c-ppb] in the intracellular. MNXR24589_i (EC 2.1.1.-), no gene assigned.
- a cis-keto-meroacyl-[pks13-n-ppb] <-> a cis-keto-meroacyl-[pks13-ks] in the intracellular. MNXR24580_i (EC 2.1.1.-), no gene assigned.
- a 3-oxo-C86-trans-methoxy-mycolate-[pks13-c-ppb] + CO(2) <-> a trans-methoxy-meroacyl-[pks13-ks] + a 2-carboxyl-cerotoyl-[pks13-c-ppb] in the intracellular. MNXR24587_i (EC 2.1.1.-), no gene assigned.
- a trans-methoxy-meroacyl-[pks13-n-ppb] <-> a trans-methoxy-meroacyl-[pks13-ks] in the intracellular. MNXR24579_i (EC 2.1.1.-), no gene assigned.
- a 3-oxo-C85-cis-methoxy-mycolate-[pks13-c-ppb] + CO(2) <-> a cis-methoxy-meroacyl-[pks13-ks] + a 2-carboxyl-cerotoyl-[pks13-c-ppb] in the intracellular. MNXR24586_i (EC 2.1.1.-), no gene assigned.
- a cis-methoxy-meroacyl-[pks13-n-ppb] <-> a cis-methoxy-meroacyl-[pks13-ks] in the intracellular. MNXR24565_i (EC 2.1.1.-), no gene assigned.
- a 3-oxo-C78-α-mycolate-[pks13-c-ppb] + CO(2) <-> an α-meroacyl-[pks13-ks] + a 2-carboxyl-cerotoyl-[pks13-c-ppb] in the intracellular. MNXR24585_i (EC 2.1.1.-), no gene assigned.
- an α-meroacyl-[pks13-n-ppb] <-> an α-meroacyl-[pks13-ks] in the intracellular. MNXR24551_i (EC 2.1.1.-), no gene assigned.
- a cis-keto-meroacyl-AMP + 2-carboxyl-cerotoyl-CoA <-> a cis-keto-meroacyl-[pks13-n-ppb] + CoA + AMP + a 2-carboxyl-cerotoyl-[pks13-c-ppb] in the intracellular. MNXR24486_i (EC 2.1.1.-), no gene assigned.
- CoA + a trans-methoxy-meroacyl-[pks13-n-ppb] + AMP + a 2-carboxyl-cerotoyl-[pks13-c-ppb] <-> a trans-methoxy-meroacyl-AMP + 2-carboxyl-cerotoyl-CoA in the intracellular. MNXR24485_i (EC 2.1.1.-), no gene assigned.
- a trans-methoxy-meroacyl-AMP + ADP + phosphate + holo-[acyl-carrier protein] <-> a trans-methoxy-C60-meroacyl-[acp] + ATP in the intracellular. MNXR38026_i (EC 6.2.1.-), no gene assigned.
- a trans-methoxy-C60-meroacyl-[acp] <-> a trans-delta18-37-hydroxy-38-methyl-C58:1-[acp] in the intracellular. MNXR24497_i (EC 2.1.1.-), no gene assigned.
- a cis-delta19-37-hydroxy-38-methyl-C57:1-[acp] <-> a trans-delta18-37-hydroxy-38-methyl-C58:1-[acp] in the intracellular. MNXR24495_i (EC 2.1.1.-), no gene assigned.
- CoA + a trans-keto-meroacyl-[pks13-n-ppb] + AMP + a 2-carboxyl-cerotoyl-[pks13-c-ppb] <-> a trans-keto-meroacyl-AMP + 2-carboxyl-cerotoyl-CoA in the intracellular. MNXR24487_i (EC 2.1.1.-), no gene assigned.
- a trans-keto-meroacyl-AMP + ADP + phosphate + holo-[acyl-carrier protein] <-> a trans-keto-C61-meroacyl-[acp] + ATP in the intracellular. MNXR38028_i (EC 6.2.1.-), no gene assigned.
- a trans-keto-C61-meroacyl-[acp] <-> a trans-delta20-39-hydroxy-40-methyl-C60:1-[acp] in the intracellular. MNXR24509_i (EC 2.1.1.-), no gene assigned.
- a cis-delta21-39-hydroxy-40-methyl-C59:1-[acp] <-> a trans-delta20-39-hydroxy-40-methyl-C60:1-[acp] in the intracellular. MNXR24508_i (EC 2.1.1.-), no gene assigned.
- a cis-methoxy-meroacyl-AMP + 2-carboxyl-cerotoyl-CoA <-> a cis-methoxy-meroacyl-[pks13-n-ppb] + CoA + AMP + a 2-carboxyl-cerotoyl-[pks13-c-ppb] in the intracellular. MNXR24596_i (EC 2.1.1.-), no gene assigned.
- an α-meroacyl-AMP + 2-carboxyl-cerotoyl-CoA <-> an α-meroacyl-[pks13-n-ppb] + CoA + AMP + a 2-carboxyl-cerotoyl-[pks13-c-ppb] in the intracellular. MNXR24451_i (EC 2.1.1.-), no gene assigned.
- H(+) + 2-carboxyl-cerotoyl-CoA <-> hexacosanoyl-CoA + CO(2) in the intracellular. MNXR64061_i (EC 6.4.1.3), encoded by MetaCyc_GHDN_1012_MONOMER or MetaCyc_GHDN_2546_MONOMER or MetaCyc_GHDN_2283_MONOMER or MetaCyc_GHDN_3342_MONOMER or MetaCyc_GHDN_3906_MONOMER.
- CO(2) + a 3-oxoacyl-[acp] + holo-[acyl-carrier protein] <-> a 2,3,4-saturated fatty acyl-[acp] + a malonyl-[acp] in the intracellular. MNXR36837_i (EC 2.3.1.41), encoded by MetaCyc_GHDN_2571_MONOMER or MetaCyc_GHDN_3821_MONOMER or MetaCyc_GHDN_106_MONOMER or MetaCyc_GHDN_126_MONOMER or MetaCyc_GHDN_175_MONOMER or MetaCyc_GHDN_223_MONOMER or MetaCyc_GHDN_280_MONOMER or MetaCyc_GHDN_416_MONOMER or MetaCyc_GHDN_551_MONOMER or MetaCyc_GHDN_570_MONOMER or MetaCyc_GHDN_1056_MONOMER or MetaCyc_GHDN_1104_MONOMER or MetaCyc_GHDN_1236_MONOMER or MetaCyc_GHDN_1244_MONOMER or MetaCyc_GHDN_1257_MONOMER or MetaCyc_GHDN_1401_MONOMER or MetaCyc_GHDN_1484_MONOMER or MetaCyc_GHDN_1569_MONOMER or MetaCyc_GHDN_1577_MONOMER or MetaCyc_GHDN_1718_MONOMER or MetaCyc_GHDN_1787_MONOMER or MetaCyc_GHDN_1970_MONOMER or MetaCyc_GHDN_2281_MONOMER or MetaCyc_GHDN_2549_MONOMER or MetaCyc_GHDN_2980_MONOMER or MetaCyc_GHDN_2991_MONOMER or MetaCyc_GHDN_2997_MONOMER or MetaCyc_GHDN_2999_MONOMER or MetaCyc_GHDN_3607_MONOMER or MetaCyc_GHDN_3616_MONOMER or MetaCyc_GHDN_3663_MONOMER or MetaCyc_GHDN_3908_MONOMER or MetaCyc_GHDN_3934_MONOMER.
- H(+) + a trans-2-enoyl-[acyl-carrier protein] + NADPH <-> NADP(+) + a 2,3,4-saturated fatty acyl-[acp] in the intracellular. MNXR20331_i (EC 1.3.1.10), encoded by MetaCyc_GHDN_2571_MONOMER or MetaCyc_GHDN_3821_MONOMER or MetaCyc_GHDN_106_MONOMER or MetaCyc_GHDN_126_MONOMER or MetaCyc_GHDN_175_MONOMER or MetaCyc_GHDN_223_MONOMER or MetaCyc_GHDN_280_MONOMER or MetaCyc_GHDN_416_MONOMER or MetaCyc_GHDN_570_MONOMER or MetaCyc_GHDN_1056_MONOMER or MetaCyc_GHDN_1104_MONOMER or MetaCyc_GHDN_1236_MONOMER or MetaCyc_GHDN_1244_MONOMER or MetaCyc_GHDN_1257_MONOMER or MetaCyc_GHDN_1401_MONOMER or MetaCyc_GHDN_1484_MONOMER or MetaCyc_GHDN_1569_MONOMER or MetaCyc_GHDN_1577_MONOMER or MetaCyc_GHDN_1718_MONOMER or MetaCyc_GHDN_1787_MONOMER or MetaCyc_GHDN_1970_MONOMER or MetaCyc_GHDN_2549_MONOMER or MetaCyc_GHDN_2980_MONOMER or MetaCyc_GHDN_2991_MONOMER or MetaCyc_GHDN_2997_MONOMER or MetaCyc_GHDN_2999_MONOMER or MetaCyc_GHDN_3607_MONOMER or MetaCyc_GHDN_3616_MONOMER or MetaCyc_GHDN_3663_MONOMER or MetaCyc_GHDN_3908_MONOMER or MetaCyc_GHDN_3934_MONOMER.
- H(+) + NADH(2-) + a trans-2-enoyl-[acyl-carrier protein] <-> a 2,3,4-saturated fatty acyl-[acp] + NAD(+) in the intracellular. MNXR20330_i (EC 1.3.1.9), no gene assigned.
- a 1,2-diacylglycerol-3-phosphate + holo-[acyl-carrier protein] <-> 1-acyl-sn-glycerol 3-phosphate + a 2,3,4-saturated fatty acyl-[acp] in the intracellular. MNXR63931_i (EC 2.3.1.51), encoded by MetaCyc_GHDN_2214_MONOMER or MetaCyc_GHDN_2524_MONOMER.
- a 1,2-diacylglycerol-3-phosphate + holo-[acyl-carrier protein] <-> 1-acyl-sn-glycerol 3-phosphate + acyl-[acyl-carrier protein] in the intracellular. acyl-ACP:1-acyl-sn-glycerol-3-phosphate 2-O-acyltransferase (EC 2.3.1.51), encoded by MetaCyc_GHDN_2214_MONOMER or MetaCyc_GHDN_2524_MONOMER.
- sn-glycerol 3-phosphate(2-) + acyl-[acyl-carrier protein] <-> 1-acyl-sn-glycerol 3-phosphate + holo-[acyl-carrier protein] in the intracellular. acyl-ACP:sn-glycerol-3-phosphate 1-O-acyltransferase (EC 2.3.1.15), encoded by MetaCyc_GHDN_1598_MONOMER or MetaCyc_GHDN_2523_MONOMER.
- 3 H2O + isobutyryl-CoA + 2 a malonyl-[acp] <-> CoA + 4 dioxygen + 8-methylnonenoate + 2 holo-[acyl-carrier protein] in the intracellular. MNXR37831_i, encoded by MetaCyc_GHDN_2571_MONOMER or MetaCyc_GHDN_3821_MONOMER.
- a stearoyl-[acp] + CoA <-> stearoyl-CoA(4-) + holo-[acyl-carrier protein] in the intracellular. RXN3O-5304, encoded by MetaCyc_GHDN_106_MONOMER or MetaCyc_GHDN_126_MONOMER or MetaCyc_GHDN_175_MONOMER or MetaCyc_GHDN_223_MONOMER or MetaCyc_GHDN_280_MONOMER or MetaCyc_GHDN_416_MONOMER or MetaCyc_GHDN_570_MONOMER or MetaCyc_GHDN_1056_MONOMER or MetaCyc_GHDN_1104_MONOMER or MetaCyc_GHDN_1236_MONOMER or MetaCyc_GHDN_1244_MONOMER or MetaCyc_GHDN_1257_MONOMER or MetaCyc_GHDN_1401_MONOMER or MetaCyc_GHDN_1484_MONOMER or MetaCyc_GHDN_1569_MONOMER or MetaCyc_GHDN_1577_MONOMER or MetaCyc_GHDN_1718_MONOMER or MetaCyc_GHDN_1787_MONOMER or MetaCyc_GHDN_1970_MONOMER or MetaCyc_GHDN_2549_MONOMER or MetaCyc_GHDN_2980_MONOMER or MetaCyc_GHDN_2991_MONOMER or MetaCyc_GHDN_2997_MONOMER or MetaCyc_GHDN_2999_MONOMER or MetaCyc_GHDN_3607_MONOMER or MetaCyc_GHDN_3616_MONOMER or MetaCyc_GHDN_3663_MONOMER or MetaCyc_GHDN_3908_MONOMER or MetaCyc_GHDN_3934_MONOMER.
- a cis-keto-meroacyl-AMP + ADP + phosphate + holo-[acyl-carrier protein] <-> a cis-keto-C60-meroacyl-[acp] + ATP in the intracellular. MNXR38027_i (EC 6.2.1.-), no gene assigned.
- a cis-keto-C60-meroacyl-[acp] <-> a cis-delta21-39-hydroxy-40-methyl-C59:1-[acp] in the intracellular. MNXR24507_i (EC 2.1.1.-), no gene assigned.
- a cis-methoxy-meroacyl-AMP + ADP + phosphate + holo-[acyl-carrier protein] <-> a cis-methoxy-C59-meroacyl-[acp] + ATP in the intracellular. MNXR38025_i (EC 6.2.1.-), no gene assigned.
- a cis-methoxy-C59-meroacyl-[acp] <-> a cis-delta19-37-hydroxy-38-methyl-C57:1-[acp] in the intracellular. MNXR24469_i (EC 2.1.1.-), no gene assigned.
- an α-meroacyl-AMP + ADP + phosphate + holo-[acyl-carrier protein] <-> a C52-α-meroacyl-[acp] + ATP in the intracellular. MNXR38023_i (EC 6.2.1.-), no gene assigned.
- a C52-α-meroacyl-[acp] <-> a cis,cis-delta19,31-C50:2-[acp] in the intracellular. MNXR24530_i (EC 2.1.1.-), no gene assigned.
- H(+) + NADH(2-) + a trans-delta2-cis,cis-delta19,31-C50:3-[acp] <-> a cis,cis-delta19,31-C50:2-[acp] + NAD(+) in the intracellular. MNXR64013_i (EC 1.3.1.-), no gene assigned.
- H(+) + NADH(2-) + a trans-delta2-cis,cis-delta17,35-C54:3-[acp] <-> a cis,cis-delta17,35-C54:2-[acp] + NAD(+) in the intracellular. MNXR64041_i (EC 1.3.1.-), no gene assigned.
- a cis,cis-delta17,35-C54:2-[acp] + a malonyl-[acp] <-> a cis,cis-delta19,37-3-oxo-C56:2-[acp] + CO(2) + holo-[acyl-carrier protein] in the intracellular. MNXR64055_i (EC 2.3.1.179), no gene assigned.
- H(+) + a cis,cis-delta19,37-3-oxo-C56:2-[acp] + NADPH <-> a cis,cis-delta19,37-3-hydroxy-C56:2-[acp] + NADP(+) in the intracellular. MNXR64059_i (EC 1.1.1.100), encoded by MetaCyc_GHDN_252_MONOMER or MetaCyc_GHDN_1407_MONOMER or MetaCyc_GHDN_1541_MONOMER or MetaCyc_GHDN_2810_MONOMER or MetaCyc_GHDN_3603_MONOMER.
- a cis,cis-delta19,37-3-hydroxy-C56:2-[acp] <-> a trans-delta2-cis,cis-delta19,37-C56:3-[acp] + H2O in the intracellular. MNXR24528_i, no gene assigned.
- H(+) + NADPH + a 3-oxo-docosapentaenoyl [acp] <-> NADP(+) + 3R-hydroxy-docosapentaenoyl [acp] in the intracellular. MNXR62742_i (EC 1.1.1.100), encoded by MetaCyc_GHDN_2571_MONOMER or MetaCyc_GHDN_3821_MONOMER.
- H(+) + a trans-Δ3-cis-Δ7-tetradecenoyl-[acp] + NADPH <-> a cis-Δ7-tetradecenoyl-[acp] + NADP(+) in the intracellular. MNXR20967_i (EC 1.3.1.10), encoded by MetaCyc_GHDN_1542_MONOMER.
- a 3-oxo-cis-Δ9-hexadecenoyl-[acp] + CO(2) + holo-[acyl-carrier protein] <-> a cis-Δ7-tetradecenoyl-[acp] + a malonyl-[acp] in the intracellular. MNXR37316_i (EC 2.3.1.41), no gene assigned.
- CO(2) + a 3-oxo-myristoyl-[acp] + holo-[acyl-carrier protein] <-> a dodecanoyl-[acp] + a malonyl-[acp] in the intracellular. MNXR37884_i (EC 2.3.1.41), encoded by MetaCyc_GHDN_2571_MONOMER or MetaCyc_GHDN_3821_MONOMER.
- CO(2) + an acetoacetyl-[acp] + holo-[acyl-carrier protein] <-> acetyl-[acyl-carrier protein] + a malonyl-[acp] in the intracellular. MNXR47463_i (EC 2.3.1.41), encoded by MetaCyc_GHDN_2571_MONOMER or MetaCyc_GHDN_3821_MONOMER or MetaCyc_GHDN_106_MONOMER or MetaCyc_GHDN_126_MONOMER or MetaCyc_GHDN_175_MONOMER or MetaCyc_GHDN_223_MONOMER or MetaCyc_GHDN_280_MONOMER or MetaCyc_GHDN_416_MONOMER or MetaCyc_GHDN_570_MONOMER or MetaCyc_GHDN_1056_MONOMER or MetaCyc_GHDN_1104_MONOMER or MetaCyc_GHDN_1236_MONOMER or MetaCyc_GHDN_1244_MONOMER or MetaCyc_GHDN_1257_MONOMER or MetaCyc_GHDN_1401_MONOMER or MetaCyc_GHDN_1484_MONOMER or MetaCyc_GHDN_1569_MONOMER or MetaCyc_GHDN_1577_MONOMER or MetaCyc_GHDN_1718_MONOMER or MetaCyc_GHDN_1787_MONOMER or MetaCyc_GHDN_1970_MONOMER or MetaCyc_GHDN_2549_MONOMER or MetaCyc_GHDN_2980_MONOMER or MetaCyc_GHDN_2991_MONOMER or MetaCyc_GHDN_2997_MONOMER or MetaCyc_GHDN_2999_MONOMER or MetaCyc_GHDN_3607_MONOMER or MetaCyc_GHDN_3616_MONOMER or MetaCyc_GHDN_3663_MONOMER or MetaCyc_GHDN_3908_MONOMER or MetaCyc_GHDN_3934_MONOMER.
- a cis,cis-delta15,33-C52:2-[acp] + a malonyl-[acp] <-> a cis,cis-delta17,35-3-oxo-C54:2-[acp] + CO(2) + holo-[acyl-carrier protein] in the intracellular. MNXR64090_i (EC 2.3.1.179), no gene assigned.
- H(+) + a cis,cis-delta17,35-3-oxo-C54:2-[acp] + NADPH <-> a cis,cis-delta17,35-3-hydroxyC54:2-[acp] + NADP(+) in the intracellular. MNXR64025_i (EC 1.1.1.100), encoded by MetaCyc_GHDN_252_MONOMER or MetaCyc_GHDN_1407_MONOMER or MetaCyc_GHDN_1541_MONOMER or MetaCyc_GHDN_2810_MONOMER or MetaCyc_GHDN_3603_MONOMER.